One subsystem of KBase model GCF_000484505.1, a genome-scale metabolic model of Clostridium autoethanogenum DSM 10061: 3 reactions and 3 genes.
The model file names no subsystems; reactions are grouped by the subsystem or pathway that their identifiers have in BiGG, VMH, KEGG or MetaCyc, so a group may be only a fragment of its pathway.

1. L-lysine carboxy-lyase (cadaverine-forming), EC 4.1.1.18
   L-Lysine + H+ -> CO2 + Cadaverine  (cytosol)
   Genes: CAETHG_RS06350

2. 6-Amino-2-oxohexanoate cyclation
   2-Oxo-6-aminocaproate -> H2O + H+ + delta1-Piperideine-2-carboxylate  (cytosol)

3. Butanoyl-CoA:(acceptor) 2,3-oxidoreductase, EC 1.3.1.44, 1.3.8.1
   NADH + H+ + Crotonyl-CoA -> NAD + Butyryl-CoA  (cytosol)
   Genes: CAETHG_RS08650 and CAETHG_RS08660

Subsystem: Lysine degradation